Transport, Mitochondrial in Plasmodium falciparum 3D7
Subsystem of iPfal19, curated P. falciparum 3D7 (maureencarey/paradigm), a genome-scale metabolic model of Plasmodium falciparum 3D7. It holds 10 reactions and 4 genes.
The model file names no subsystems; reactions are grouped by the subsystem or pathway that their identifiers have in BiGG, VMH, KEGG or MetaCyc, so a group may be only a fragment of its pathway.

1. DHAPtmt (DHAPtm)
   Dihydroxyacetone phosphate [mitochondria] <-> Dihydroxyacetone phosphate [cytosol]
   MetaNetX MNXR97366

2. ATPADPex mt (ATPtm), EC 2.7.4.6
   ADP [cytosol] + ATP [mitochondria] -> ADP [mitochondria] + ATP [cytosol]
   Genes: AAC1 [PF3D7_1037300] or AAC2 [PF3D7_1004800]
   Rhea 35000, 35002; KEGG R00124; MetaNetX MNXR96123

3. PIOHex mt (PIt5m)
   Hydroxide ion [mitochondria] + Phosphate [cytosol] -> Hydroxide ion [cytosol] + Phosphate [mitochondria]
   Genes: PIC [PF3D7_1202200]
   Rhea 32823, 32826; MetaNetX MNXR102871

4. ALALtmt (ALAtmi)
   L-Alanine [mitochondria] <-> L-Alanine [cytosol]
   MetaNetX MNXR95706

5. GLUASPtmt (ASPGLU2m)
   L-Aspartate [mitochondria] + L-Glutamate [cytosol] -> L-Aspartate [cytosol] + L-Glutamate [mitochondria]
   MetaNetX MNXR96083

6. PHEMEtmt (PHEMEtm)
   Protoheme [mitochondria] <-> Protoheme [cytosol]
   MetaNetX MNXR102625

7. ACCOAtm (ACCOAtm_1)
   Acetyl-CoA [cytosol] <-> Acetyl-CoA [mitochondria]
   MetaNetX MNXR95223

8. trdrd_t (r1441)
   Reduced thioredoxin [cytosol] -> Reduced thioredoxin [mitochondria]
   MetaNetX MNXR104924

9. AKG_MALtmt (AKGMALtm)
   2-Oxoglutarate [mitochondria] + L-Malate [cytosol] -> 2-Oxoglutarate [cytosol] + L-Malate [mitochondria]
   Genes: DTC [PF3D7_0823900]
   MetaNetX MNXR95659

10. Superoxide anion transport via diffusion (mitochondria) (O2Stm)
   Superoxide anion [cytosol] -> Superoxide anion [mitochondria]
   MetaNetX MNXR102089

Genes: AAC1, AAC2, PIC, DTC